Isoquinoline alkaloid biosynthesis in Hyphomicrobium denitrificans (strain ATCC 51888 / DSM 1869 / NCIB 11706 / TK 0415)
Subsystem of Path2Models BMID000000140900, a genome-scale metabolic model of Hyphomicrobium denitrificans (strain ATCC 51888 / DSM 1869 / NCIB 11706 / TK 0415). It holds 2 reactions and 3 genes.
The model assigns no subsystems; reactions are grouped by the KEGG pathway of their KEGG reaction, so a group may be only a fragment of its pathway. Arrows are two-way because the pipeline did not curate directions.

reaction | equation | compartment | EC | gene rule | PMID
MNXR32524_i: L-tyrosine:2-oxoglutarate aminotransferase | 2-oxoglutarate + L-tyrosine zwitterion ⇌ 3-(4-hydroxyphenyl)pyruvate + L-glutamate | intracellular | 2.6.1.1, 2.6.1.5, 2.6.1.57, 2.6.1.9 | Hden_2471 or Hden_2224 or Hden_2763 | -
MNXR14134_i: L-Tyrosine:oxygen oxidoreductase (deaminating) | H(+) + H2O + dioxygen + L-tyrosine zwitterion ⇌ H(+) + NH4(+) + 3-(4-hydroxyphenyl)pyruvate + hydrogen peroxide | intracellular | 1.4.3.2 | Hden_2224 or Hden_2471 or Hden_2763 | -